Pyrimidine catabolism in Mesorhizobium ciceri ca181
Subsystem of EMBL GEMs Mesorhizobium ciceri ca181, a genome-scale metabolic model of Mesorhizobium ciceri ca181. It holds 3 reactions and 2 genes.
The model file names no subsystems; reactions are grouped by the subsystem or pathway that their identifiers have in BiGG, VMH, KEGG or MetaCyc, so a group may be only a fragment of its pathway.

1. Dihydropyrimidinase (5,6-dihydrouracil), EC 3.5.2.2
   5,6-dihydrouracil + H2O => H+ + N-Carbamoyl-beta-alanine  (cytosol)

2. B-ureidopropionase, EC 3.5.1.6
   2 H+ + H2O + N-Carbamoyl-beta-alanine => Beta-Alanine + CO2 + Ammonium  (cytosol)
   Genes: WP_029351545.1

3. Dihydrouracil dehydrogenase (NADP), EC 1.3.1.2
   5,6-dihydrouracil + Nicotinamide adenine dinucleotide phosphate <=> H+ + Nicotinamide adenine dinucleotide phosphate - reduced + Uracil  (cytosol)
   Genes: WP_029351565.1

Genes: WP_029351565.1, WP_029351545.1